A KEGG organism pathway
Organism: Listeria monocytogenes SLCC5850 (serotype 1/2a) (Prokaryotes > Bacteria > Bacilli > Listeria)
Derived from the reference map by orthology, which does not show that the pathway is active here.

## Reaction sequence 1
Step 1: 5-(2-Hydroxyethyl)-4-methylthiazole => 4-Methyl-5-(2-phosphooxyethyl)thiazole. ATP + 5-(2-Hydroxyethyl)-4-methylthiazole <=> ADP + 4-Methyl-5-(2-phosphooxyethyl)thiazole (R04448, EC 2.7.1.50). Catalysed by hydroxyethylthiazole kinase: thiM (LMOSLCC5850_0319).
Step 2: New starting compound: 4-Amino-5-hydroxymethyl-2-methylpyrimidine => 4-Amino-2-methyl-5-(phosphooxymethyl)pyrimidine. ATP + 4-Amino-5-hydroxymethyl-2-methylpyrimidine <=> ADP + 4-Amino-2-methyl-5-(phosphooxymethyl)pyrimidine (R03471, EC 2.7.1.49). Catalysed by hydroxymethylpyrimidine/phosphomethylpyrimidine kinase: thiD-1 (LMOSLCC5850_0320).
Step 3: 4-Amino-2-methyl-5-(phosphooxymethyl)pyrimidine => 4-Amino-5-hydroxymethyl-2-methylpyrimidine diphosphate. ATP + 4-Amino-2-methyl-5-(phosphooxymethyl)pyrimidine <=> ADP + 4-Amino-5-hydroxymethyl-2-methylpyrimidine diphosphate (R04509, EC 2.7.4.7). Catalysed by hydroxymethylpyrimidine/phosphomethylpyrimidine kinase: thiD-1.
Step 4: 4-Amino-5-hydroxymethyl-2-methylpyrimidine diphosphate + 4-Methyl-5-(2-phosphooxyethyl)thiazole => Thiamin monophosphate. 4-Amino-5-hydroxymethyl-2-methylpyrimidine diphosphate + 4-Methyl-5-(2-phosphooxyethyl)thiazole <=> Diphosphate + Thiamin monophosphate (R03223, EC 2.5.1.3). Catalysed by thiamine-phosphate pyrophosphorylase: thiE (LMOSLCC5850_0321).

## Further reactions
  Adenylyl-[sulfur-carrier protein] => Thiocarboxy-[sulfur-carrier protein]. [Enzyme]-S-sulfanylcysteine + Adenylyl-[sulfur-carrier protein] + Reduced acceptor <=> AMP + Thiocarboxy-[sulfur-carrier protein] + [Enzyme]-cysteine + Acceptor (R07461, EC 2.8.1.4). Catalysed by tRNA uracil 4-sulfurtransferase: thiI (LMOSLCC5850_1657).
  4-Amino-5-hydroxymethyl-2-methylpyrimidine diphosphate + 2-(2-Carboxy-4-methylthiazol-5-yl)ethyl phosphate => Thiamin monophosphate. 4-Amino-5-hydroxymethyl-2-methylpyrimidine diphosphate + 2-(2-Carboxy-4-methylthiazol-5-yl)ethyl phosphate <=> Thiamin monophosphate + Diphosphate + CO2 (R10712, EC 2.5.1.3). Catalysed by thiamine-phosphate pyrophosphorylase: thiE.
  Thiamin monophosphate => Thiamine. Thiamin monophosphate + H2O <=> Thiamine + Orthophosphate (R02135, EC 3.1.3.100). Catalysed by ribosome biogenesis GTPase / thiamine phosphate phosphatase: LMOSLCC5850_1881, LMOSLCC5850_1391.
  Thiamine => Thiamin diphosphate. ATP + Thiamine <=> AMP + Thiamin diphosphate (R00619, EC 2.7.6.2). Catalysed by thiamine pyrophosphokinase: LMOSLCC5850_1879.
  Thiamin diphosphate => Thiamin monophosphate. Thiamin diphosphate + H2O <=> Thiamin monophosphate + Orthophosphate (R00615, EC 3.6.1.-). Catalysed by ribosome biogenesis GTPase / thiamine phosphate phosphatase: LMOSLCC5850_1881, LMOSLCC5850_1391.
  Thiamin diphosphate => Thiamin triphosphate. Thiamin diphosphate + ADP <=> Thiamin triphosphate + AMP (R11319, EC 2.7.4.3). Catalysed by adenylate kinase: adk (LMOSLCC5850_2622).
  Thiamine => 4-Amino-5-hydroxymethyl-2-methylpyrimidine + 5-(2-Hydroxyethyl)-4-methylthiazole. Thiamine + H2O <=> 4-Amino-5-hydroxymethyl-2-methylpyrimidine + 5-(2-Hydroxyethyl)-4-methylthiazole + H+ (R02133, EC 3.5.99.2). Catalysed by thiaminase (transcriptional activator TenA): LMOSLCC5850_0318.
  4-Amino-5-aminomethyl-2-methylpyrimidine => 4-Amino-5-hydroxymethyl-2-methylpyrimidine. 4-Amino-5-aminomethyl-2-methylpyrimidine + H2O <=> 4-Amino-5-hydroxymethyl-2-methylpyrimidine + Ammonia (R09993, EC 3.5.99.2). Catalysed by thiaminase (transcriptional activator TenA): LMOSLCC5850_0318.
  D-Glyceraldehyde 3-phosphate + Pyruvate => 1-Deoxy-D-xylulose 5-phosphate. Pyruvate + D-Glyceraldehyde 3-phosphate <=> 1-Deoxy-D-xylulose 5-phosphate + CO2 (R05636, EC 2.2.1.7). Catalysed by 1-deoxy-D-xylulose-5-phosphate synthase: dxs (LMOSLCC5850_1424).
  [Enzyme]-cysteine + L-Cysteine => [Enzyme]-S-sulfanylcysteine. [Enzyme]-cysteine + L-Cysteine <=> [Enzyme]-S-sulfanylcysteine + L-Alanine (R07460, EC 2.8.1.7). Catalysed by cysteine desulfurase: LMOSLCC5850_2084, LMOSLCC5850_1575, LMOSLCC5850_1658.

The pathway described above: Thiamine metabolism - Listeria monocytogenes SLCC5850 (serotype 1/2a)
KEGG pathway lmoc00730
Class: Metabolism > Metabolism of cofactors and vitamins

## Modules complete in this genome
  Thiamine salvage pathway, HMP/HET => TMP (M00899)
